Escherichia_albertii_Metacyc (JunGeng/Microbiota-D3): folate transformations I
Organism: Escherichia albertii
8 reactions and 9 genes.

1. methenyltetrahydrofolate synthetase;5-formyltetrahydrofolate cycloligase;5,10-methenyltetrahydrofolate synthetase;5-formyltetrahydrofolate cyclo-ligase, EC 6.3.3.2
   ATP + N5-Formyl-THF-Glu-N → 5-10-METHENYL-THF-GLU-N + ADP + phosphate  (system)
   Genes: WP_044717005.1

2. NADP-dependent methylene tetrahydrofolate dehydrogenase;NADP+-dependent methylenetetrahydrofolate dehydrogenase;NADP-dependent methylenetetrahydrofolate dehydrogenase;5,10-methylenetetrahydrofolate:NADP+ oxidoreductase, EC 1.5.1.5
   (-)CH2H4folate + NADP+ ⇌ 5-10-METHENYL-THF-GLU-N + NADPH  (system)
   Genes: WP_044713333.1

3. methenyl tetrahydrofolate cyclohydrolase;methenyltetrahydrofolate cyclohydrolase;5,10-methenyltetrahydrofolate 5-hydrolase (decyclizing);5,10-methenyl-tetrahydropteroyl-[gamma-Glu] 5-hydrolase (decyclizing), EC 3.5.4.9
   5-10-METHENYL-THF-GLU-N + H2O ⇌ FORMYL-THF-GLU-N + H+  (system)
   Genes: WP_044713333.1

4. 10-formyltetrahydrofolate hydrolase;formyltetrahydrofolate deformylase, EC 3.5.1.10
   FORMYL-THF-GLU-N + H2O → formate + H+ + H4PteGlun  (system)
   Genes: purU [WP_000555864.1]

5. serine hydroxymethyltransferase;5,10-methylenetetrahydrofolate:glycine hydroxymethyltransferase, EC 2.1.2.1
   L-serine + H4PteGlun ⇌ glycine + (-)CH2H4folate + H2O  (system)
   Genes: glyA [WP_000919159.1]

6. gcv system;glycine decarboxylase;glycine cleavage complex
   glycine + NAD+ + H4PteGlun ⇌ ammonium + CO2 + (-)CH2H4folate + NADH  (system)
   Genes: lpdA [WP_024164639.1] or WP_044713457.1 or WP_113623143.1

7. 5,10-methylenetetrahydrofolate reductase;methylene tetrahydrofolate reductase, EC 1.5.1.20
   (-)CH2H4folate + NADH + H+ → 5-METHYL-THF-GLU-N + NAD+  (system)
   Genes: metF [WP_000007528.1]

8. cob(I)alamin-dependent methionine synthase, EC 2.1.1.13
   5-METHYL-THF-GLU-N + L-homocysteine → L-methionine + H4PteGlun  (system)
   Genes: WP_113623008.1

Genes: WP_113623008.1, glyA, lpdA, WP_044713457.1, WP_113623143.1, purU, WP_044717005.1, metF, WP_044713333.1